Degradation of aromatic compounds - Pseudomonas tolaasii
KEGG pathway ptol01220
Organism: Pseudomonas tolaasii (Prokaryotes > Bacteria > other Gammaproteobacteria > Pseudomonas)
Genes are placed on KEGG's reference pathway by orthology. The organism may not use every step.
Only part of this genome's gene assignments is listed here.
Class: Pathway map

Catechol ortho-cleavage, catechol => 3-oxoadipate (module M00568, complete in this genome):
(1) Catechol => cis,cis-Muconate. Catechol + Oxygen <=> cis,cis-Muconate (R00817, EC 1.13.11.1). Catalysed by catechol 1,2-dioxygenase: catA (I7845_24425).
(2) cis,cis-Muconate => (S)-5-Oxo-2,5-dihydrofuran-2-acetate. Reaction R06989.
(3) (S)-5-Oxo-2,5-dihydrofuran-2-acetate <=> 2-Oxo-2,3-dihydrofuran-5-acetate (R06990, EC 5.3.3.4). Catalysed by muconolactone D-isomerase: catC (I7845_24430).
(4) 2-Oxo-2,3-dihydrofuran-5-acetate => 3-Oxoadipate. 2-Oxo-2,3-dihydrofuran-5-acetate + H2O <=> 3-Oxoadipate (R02991, EC 3.1.1.24). Catalysed by 3-oxoadipate enol-lactonase: I7845_20990.

Further reactions:
  4-Methylcatechol => 3-Methyl-cis,cis-hexadienedioate. 4-Methylcatechol + Oxygen <=> 3-Methyl-cis,cis-hexadienedioate (R05299, EC 1.13.11.1). Catalysed by catechol 1,2-dioxygenase: catA.
  3,4-Dihydroxybenzoate => 3-Carboxy-cis,cis-muconate. 3,4-Dihydroxybenzoate + Oxygen <=> 3-Carboxy-cis,cis-muconate (R01631, EC 1.13.11.3). Catalysed by protocatechuate 3,4-dioxygenase, alpha subunit: pcaG (I7845_06815); protocatechuate 3,4-dioxygenase, beta subunit: pcaH (I7845_06810).
  3-Carboxy-cis,cis-muconate => 2-Carboxy-2,5-dihydro-5-oxofuran-2-acetate. 2-Carboxy-2,5-dihydro-5-oxofuran-2-acetate <=> 3-Carboxy-cis,cis-muconate (R03307, EC 5.5.1.2). Catalysed by 3-carboxy-cis,cis-muconate cycloisomerase: I7845_06825, I7845_16575.
  2-Carboxy-2,5-dihydro-5-oxofuran-2-acetate => 2-Oxo-2,3-dihydrofuran-5-acetate. 2-Carboxy-2,5-dihydro-5-oxofuran-2-acetate <=> 2-Oxo-2,3-dihydrofuran-5-acetate + CO2 (R03470, EC 4.1.1.44). Catalysed by 4-carboxymuconolactone decarboxylase: I7845_04425, pcaC (I7845_06835).
  4-Hydroxybenzoate => 3,4-Dihydroxybenzoate. 4-Hydroxybenzoate + Oxygen + NADPH + H+ <=> 3,4-Dihydroxybenzoate + NADP+ + H2O (R01298, EC 1.14.13.2). Catalysed by p-hydroxybenzoate 3-monooxygenase: pobA (I7845_07450).
  Phenol => 4-Hydroxybenzoate. 4-Hydroxybenzoate <=> Phenol + CO2 (R01238, EC 4.1.1.61). Catalysed by flavin prenyltransferase: ubiX (I7845_25520).
  1-Hydroxymethylnaphthalene => 1-Naphthaldehyde. 1-Hydroxymethylnaphthalene + NAD+ <=> 1-Naphthaldehyde + NADH + H+ (R06917, EC 1.1.1.1). Catalysed by S-(hydroxymethyl)glutathione dehydrogenase / alcohol dehydrogenase: I7845_06435; alcohol dehydrogenase: yiaY (I7845_06990).
  (2-Naphthyl)methanol => 2-Naphthaldehyde. (2-Naphthyl)methanol + NAD+ <=> 2-Naphthaldehyde + NADH + H+ (R06927, EC 1.1.1.1). Catalysed by S-(hydroxymethyl)glutathione dehydrogenase / alcohol dehydrogenase: I7845_06435; alcohol dehydrogenase: yiaY.

Modules complete in this genome:
  Catechol ortho-cleavage, catechol => 3-oxoadipate (M00568)
